ubiquinol-8 biosynthesis (eukaryotic) in Pseudomonas putida KT2440
Subsystem of RA8 (SystemsBioinformatics/pub-data), a genome-scale metabolic model of Pseudomonas putida KT2440. It holds 3 reactions and 3 genes.

1. 3-demethylubiquinone-8 3-O-methyltransferase (DHHB-METHYLTRANSFER-RXN), EC 2.1.1.64
   3-demethylubiquinol-8 + S-adenosyl-L-methionine → S-adenosyl-L-homocysteine + ubiquinol-8 + H+  (system)
   Genes: PP_1765

2. 2-methoxy-6-(all-trans-octaprenyl)phenol 4-hydroxylase;2-octaprenyl-6-methoxyphenol hydroxylase (2-OCTAPRENYL-6-METHOXYPHENOL-HYDROX-RXN)
   2-methoxy-6-(all-trans-octaprenyl)phenol + NADPH + oxygen + H+ → NADP+ + 2-methoxy-6-all trans-octaprenyl-1,4-benzoquinol + H2O  (system)
   Genes: PP_5199

3. 2-octaprenyl-6-methoxy-1,4-benzoquinone methylase (2-OCTAPRENYL-METHOXY-BENZOQ-METH-RXN), EC 2.1.1.201
   2-methoxy-6-all trans-octaprenyl-1,4-benzoquinol + S-adenosyl-L-methionine → S-adenosyl-L-homocysteine + 6-methoxy-3-methyl-2-all-trans-octaprenyl-1,4-benzoquinol + H+  (system)
   Genes: PP_5011

Genes: PP_1765, PP_5011, PP_5199